RECON1_biomass (MarindeMasLab/22123-computational-precision-medicine-course): D-Alanine metabolism
Organism: Homo sapiens
3 reactions and 3 genes.
The model file names no subsystems; reactions are grouped by the subsystem or pathway that their identifiers have in BiGG, VMH, KEGG or MetaCyc, so a group may be only a fragment of its pathway.

1. D-Alanine transport to perixosome (DALAxt)
   D-Alanine [cytosol] -> D-Alanine [peroxisome/glyoxysome]
   MetaNetX MNXR95702

2. D-Alanine Oxidase (x) (DALAOXx), EC 1.4.3.19, 1.4.3.3
   D-Alanine + H2O + O2 -> Hydrogen peroxide + Ammonium + Pyruvate  (peroxisome/glyoxysome)
   Genes: DAO
   Rhea 22691, 22689; KEGG R05861; MetaNetX MNXR97134

3. Pyruvate peroxisomal transport via proton symport (PYRt2p)
   H+ [cytosol] + Pyruvate [cytosol] <-> H+ [peroxisome/glyoxysome] + Pyruvate [peroxisome/glyoxysome]
   Genes: SLC16A7 or SLC16A1
   MetaNetX MNXR103385

Genes: DAO, SLC16A7, SLC16A1